Fructose and mannose metabolism in Komagataella phaffii GS115
Subsystem of K. phaffi model iMT1026 Near - zero (bcoltman/Kphaffii_NearZero), a genome-scale metabolic model of Komagataella phaffii GS115. It holds 3 reactions and 7 genes.

reaction | equation | compartment | EC | gene rule | PMID
MAN1PT2: mannose-1-phosphate guanylyltransferase (GDP) | H+ + GDP + D-Mannose 1-phosphate ⇌ Phosphate + GDP-D-mannose | cytosol | 2.7.7.22 | PAS_chr2-1_0093 or PAS_chr3_0870 | -
SBTK6: D-Glucitol:NAD+ 2-oxidoreductase | ATP + D-Sorbitol → H+ + ADP + D-Sorbitol 6-phosphate | cytosol | 2.7.1.1 | PAS_chr3_1192 or PAS_chr4_0624 or PAS_chr1-4_0447 or PAS_chr1-4_0561 | -
SBTPD: sorbitol-6-phosphate dehydrogenase | NAD+ + D-Sorbitol 6-phosphate ⇌ H+ + NADH + D-Fructose 6-phosphate | cytosol | 1.1.1.140 | PAS_chr1-1_0490 | -